N-glycan degradation in Cutibacterium acnes HL087PA2
Subsystem of AGORA2 Cutibacterium acnes HL087PA2, a genome-scale metabolic model of Cutibacterium acnes HL087PA2, version 2.01. It holds 7 reactions and 7 genes.

1. Acylneuraminyl hydrolase (ANH)
   N-acetylneuraminate + GT1b <-> GQ1 + H2O  (cytosol)
   Genes: HMPREF9580_RS12240

2. Acylneuraminyl hydrolase (ANMNLH)
   N-acetylneuraminate + D-galactosyl-N-acylsphingosine + H+ <-> N-Acetylneuraminyl-Galactosylceramide + H2O  (cytosol)
   Genes: HMPREF9580_RS12240

3. beta-D-mannoside mannohydrolase (BDMMH)
   beta-D-Mannoside + H2O <-> D-Mannose + ROH  (cytosol)
   Genes: HMPREF9580_RS05235 or WP_002541560.1

4. D-Glucoside glucohydrolase (DGGH), EC 3.2.1.20, 3.2.1.22
   D-Glucoside + H2O <-> D-glucose + ROH  (cytosol)
   Genes: HMPREF9580_RS05235 or WP_002541560.1

5. beta-L-galactose-1-phosphate phosphohydrolase (BGALPPH)
   D-galactopyranose 1-phosphate + H2O <-> L-Galactose + phosphate  (cytosol)
   Genes: WP_032497236.1

6. D-Fuconate hydro-lyase (DFHL)
   D-Fuconate <-> 2-Dehydro-3-deoxy-D-fuconate + H2O  (cytosol)
   Genes: WP_002518528.1

7. D-Galactosyl-N-acetyl-D-galactosaminyl-(N-acetylneuraminyl)-D- galactosyl-D-glucosylceramide galactohydrolase (GAGDGGCGH)
   ganglioside GM1 + H2O <-> N-Acetyl-D-galactosaminyl-1,4-beta-N-acetylneuraminyl-2,3-alpha-D- galactosyl-1,4-beta-D-glucosylceramide + D-Galactose  (cytosol)
   Genes: HMPREF9580_RS09625 or WP_002516535.1

Genes: HMPREF9580_RS12240, HMPREF9580_RS05235, WP_002541560.1, WP_032497236.1, WP_002518528.1, HMPREF9580_RS09625, WP_002516535.1